189426.0 (lanl/friendlyNets): 6-hydroxymethyl-dihydropterin diphosphate biosynthesis II (Methanocaldococcus)
Organism: Paenibacillus odorifer
3 reactions.
The model file names no subsystems; reactions are grouped by the subsystem or pathway that their identifiers have in BiGG, VMH, KEGG or MetaCyc, so a group may be only a fragment of its pathway.

1. GTP cyclohydrolase IV, EC 3.5.4.39
   H2O + GTP → PPi + Formate + 2 H+ + (4R)-4-[(S)-(2-amino-4-oxo-3,4,7,8-tetrahydropteridin-6-yl)(hydroxy)methyl]-1,3,2-dioxaphospholan-2-olate 2-oxide  (cytosol)

2. 7,8-dihydroneopterin 2',3'-cyclic phosphate 2'-phosphodiesterase
   (4R)-4-[(S)-(2-amino-4-oxo-3,4,7,8-tetrahydropteridin-6-yl)(hydroxy)methyl]-1,3,2-dioxaphospholan-2-olate 2-oxide + H2O → (1S,2R)-1-(2-amino-4-oxo-3,4,7,8-tetrahydropteridin-6-yl)-1,3-dihydroxypropan-2-yl phosphate + H+  (cytosol)

3. RXN-12358, EC 3.6.1.-
   H2O + (1S,2R)-1-(2-amino-4-oxo-3,4,7,8-tetrahydropteridin-6-yl)-1,3-dihydroxypropan-2-yl phosphate → Phosphate + Dihydroneopterin  (cytosol)